Fatty acid biosynthesis in Homo sapiens
Subsystem of blankName (kaist-sbml/BtaSBML2964), a genome-scale metabolic model of Homo sapiens. It holds 77 reactions and 25 genes.

1. palmitoyl-CoA hydrolase, EC 3.1.2.2, 3.1.2.22
   H2O + palmitoyl-CoA -> CoA + H+ + palmitate  (peroxisome)
   Genes: ACOT7 or ACOT2 or PPT1 or BAAT or ACOT4 or PPT2 or EGFL8
   Evidence: PMID 10092594, 6151837
   KEGG R01274; MetaNetX MNXR99131

2. dodecanoyl-[acyl-carrier-protein] hydrolase, EC 3.1.2.14, 3.1.2.21
   dodecanoyl-[ACP] + H2O -> [ACP] + H+ + lauric acid  (cytosol)
   Genes: OLAH or FASN
   KEGG R04014; MetaNetX MNXR108591

3. acetyl-CoA:[acyl-carrier-protein] S-acetyltransferase, EC 2.3.1.85
   [ACP] + acetyl-CoA -> acetyl-[ACP] + CoA  (cytosol)
   Genes: FASN
   Evidence: PMID 11750882, 4452359, 6137188, 7567999, 7834997, 8962082
   KEGG R01624; MetaNetX MNXR95376

4. Malonyl-CoA:[acyl-carrier-protein] S-malonyltransferase, EC 2.3.1.85, 2.3.1.39
   [ACP] + malonyl-CoA -> CoA + malonyl-[ACP]  (cytosol)
   Genes: MCAT or FASN
   Evidence: PMID 11750882, 12882974, 4452359, 6137188, 7567999, 7834997, 8962082
   KEGG R01626; MetaNetX MNXR101421

5. 3-Oxoacyl-Acp Synthase, Mitochondrial Polyunsaturated Fatty Acid Biosynthesis, EC 2.3.1.85
   H+ + hexadecanoyl-[ACP] + malonyl-[ACP] -> [ACP] + CO2 + 3-Oxostearoyl-ACP  (cytosol)
   Genes: OXSM
   Evidence: PMID 11750882, 4452359, 6137188, 7567999, 7834997, 8962082

6. Fatty Acid Synthase Polyunsaturated Fatty Acid Biosynthesis, EC 2.3.1.85
   H+ + NADPH + 3-Oxostearoyl-ACP -> NADP+ + 3-Hydroxystearoyl-ACP  (cytosol)
   Genes: FASN
   Evidence: PMID 11750882, 4452359, 6137188, 7567999, 7834997, 8962082

7. Fatty Acid Synthase Polyunsaturated Fatty Acid Biosynthesis, EC 2.3.1.85
   3-Hydroxystearoyl-ACP -> H2O + (2E)-Octadecenoyl-ACP  (cytosol)
   Genes: FASN
   Evidence: PMID 7567999

8. Fatty Acid Synthase Polyunsaturated Fatty Acid Biosynthesis, EC 2.3.1.85
   H+ + NADPH + (2E)-Octadecenoyl-ACP -> NADP+ + Stearoyl-ACP  (cytosol)
   Genes: FASN
   Evidence: PMID 7567999

9. Oleoyl-Acp Hydrolase, EC 2.3.1.85
   H2O + Stearoyl-ACP -> [ACP] + H+ + stearate  (cytosol)
   Genes: OLAH
   Evidence: PMID 7567999

10. tetradecanoyl-[acyl-carrier protein] hydrolase, EC 3.1.2.14, 2.3.1.85
   H2O + tetradecanoyl-[ACP] -> [ACP] + H+ + myristic acid  (cytosol)
   Genes: OLAH or FASN
   KEGG R08159; MetaNetX MNXR111736

11. hexadecanoyl-[acyl-carrier protein] hydrolase, EC 3.1.2.14, 2.3.1.85
   H2O + hexadecanoyl-[ACP] -> [ACP] + H+ + palmitate  (cytosol)
   Genes: OLAH or FASN
   Evidence: PMID 7567999
   KEGG R01706; MetaNetX MNXR107135, MNXR99097

12. Fas180, EC 2.7.1.91
   3 H+ + malonyl-CoA + 2 NADPH + palmitate -> CO2 + CoA + H2O + 2 NADP+ + stearate  (cytosol)
   Evidence: PMID 22041191
   MetaNetX MNXR99402

13. MAR02248, EC 3.1.2.14, 2.3.1.85
   H2O + tridecanoyl-[ACP] -> [ACP] + H+ + tridecylic acid  (cytosol)
   Genes: OLAH or FASN

14. MAR02253, EC 3.1.2.14, 2.3.1.85
   H2O + pentadecanoyl-[ACP] -> [ACP] + H+ + pentadecylic acid  (cytosol)
   Genes: OLAH or FASN

15. MAR02258, EC 3.1.2.14, 2.3.1.85
   H2O + heptadecanoyl-[ACP] -> [ACP] + H+ + margaric acid  (cytosol)
   Genes: OLAH or FASN

16. Fatty Acyl Coenzyme A Desaturase (N-C18:2CoA -> N-C18:3CoA), EC 1.14.19.1
   H+ + linolenoyl-CoA + NADH + O2 -> (6Z,9Z,12Z,15Z)-octadecatetraenoyl-CoA + 2 H2O + NAD+  (cytosol)
   Genes: FADS2
   MetaNetX MNXR97241

17. Fatty-Acyl Coenzyme A Elongation (N-C20:4CoA), EC 2.3.1.86
   (6Z,9Z,12Z,15Z)-octadecatetraenoyl-CoA + 5 H+ + malonyl-CoA + 4 NADPH + O2 -> (8Z,11Z,14Z,17Z)-eicosatetraenoyl-CoA + CO2 + CoA + 3 H2O + 4 NADP+  (cytosol)
   Genes: ELOVL5 or ELOVL4 or ELOVL6 or ELOVL2
   Evidence: PMID 11138005, 15189125
   MetaNetX MNXR99220

18. Fatty Acyl Coenzyme A Desaturase (N-C20:4CoA -> N-C20:5CoA), EC 1.14.19.1
   (8Z,11Z,14Z,17Z)-eicosatetraenoyl-CoA + H+ + NADH + O2 -> (5Z,8Z,11Z,14Z,17Z)-eicosapentaenoyl-CoA + 2 H2O + NAD+  (cytosol)
   Genes: FADS1
   MetaNetX MNXR97251

19. Fatty-Acyl Coenzyme A Elongation (N-C20:5CoA), EC 2.3.1.86
   (5Z,8Z,11Z,14Z,17Z)-eicosapentaenoyl-CoA + 5 H+ + malonyl-CoA + 4 NADPH + O2 -> (7Z,10Z,13Z,16Z,19Z)-docosapentaenoyl-CoA + CO2 + CoA + 3 H2O + 4 NADP+  (cytosol)
   Genes: ELOVL5 or ELOVL4 or ELOVL6 or ELOVL2
   Evidence: PMID 11138005, 15189125
   MetaNetX MNXR99224

20. Fatty Acyl Coenzyme A Desaturase (N-C18:2CoA -> N-C18:3CoA), EC 1.14.99.25
   H+ + linoleoyl-CoA + NADH + O2 -> gamma-linolenoyl-CoA + 2 H2O + NAD+  (cytosol)
   Genes: FADS2 or FADS1
   MetaNetX MNXR97249

21. Fatty-Acyl Coenzyme A Elongation (N-C18:3CoA), EC 2.3.1.86
   gamma-linolenoyl-CoA + 5 H+ + malonyl-CoA + 4 NADPH + O2 -> CO2 + CoA + dihomo-gamma-linolenoyl-CoA + 3 H2O + 4 NADP+  (cytosol)
   Genes: ELOVL5 or ELOVL4 or ELOVL6 or ELOVL2
   Evidence: PMID 11138005, 15189125
   MetaNetX MNXR99218

22. Fatty Acyl Coenzyme A Desaturase (N-C20:3CoA -> N-C20:4CoA), EC 1.14.19.1
   dihomo-gamma-linolenoyl-CoA + H+ + NADH + O2 -> arachidonyl-CoA + 2 H2O + NAD+  (cytosol)
   Genes: FADS1
   MetaNetX MNXR97250

23. Fatty-Acyl Coenzyme A Elongation (N-C20:4CoA), EC 2.3.1.86
   arachidonyl-CoA + 5 H+ + malonyl-CoA + 4 NADPH + O2 -> (7Z,10Z,13Z,16Z)-docosatetraenoyl-CoA + CO2 + CoA + 3 H2O + 4 NADP+  (cytosol)
   Genes: ELOVL5 or ELOVL4 or ELOVL6 or ELOVL2
   Evidence: PMID 11138005, 15189125
   MetaNetX MNXR99222

24. Fatty Acyl Coenzyme A Desaturase (N-C22:4CoA -> N-C22:5CoA), EC 1.14.19.1
   H+ + NADH + O2 + (7Z,10Z,13Z,16Z)-docosatetraenoyl-CoA -> (4Z,7Z,10Z,13Z,16Z)-docosapentaenoyl-CoA + 2 H2O + NAD+  (peroxisome)
   MetaNetX MNXR97252

25. Fatty Acyl Coenzyme A Desaturase (N-C22:5CoA -> N-C22:6CoA), EC 1.14.19.1
   H+ + NADH + O2 + (7Z,10Z,13Z,16Z,19Z)-docosapentaenoyl-CoA -> (4Z,7Z,10Z,13Z,16Z,19Z)-docosahexaenoyl-CoA + 2 H2O + NAD+  (peroxisome)
   MetaNetX MNXR97253

26. Fatty Acyl Coenzyme A Synthase (N-C8:0CoA), Lumped Reaction, EC 2.3.1.86
   acetyl-CoA + 9 H+ + 3 malonyl-CoA + 6 NADPH -> 3 CO2 + 3 CoA + 3 H2O + 6 NADP+ + octanoyl-CoA  (cytosol)
   Genes: FASN
   Evidence: PMID 11756679, 15507492, 2669958
   MetaNetX MNXR99415

27. Fatty Acyl Coenzyme A Synthase (N-C10:0CoA), EC 2.3.1.86
   3 H+ + malonyl-CoA + 2 NADPH + octanoyl-CoA -> CO2 + CoA + decanoyl-CoA + H2O + 2 NADP+  (cytosol)
   Evidence: PMID 11756679, 15507492, 2669958
   MetaNetX MNXR99385

28. Fatty-Acyl Coenzyme A Synthase (N-C12:0CoA), EC 2.3.1.86
   decanoyl-CoA + 3 H+ + malonyl-CoA + 2 NADPH -> CO2 + CoA + H2O + lauroyl-CoA + 2 NADP+  (cytosol)
   Evidence: PMID 11756679, 15507492
   MetaNetX MNXR99389

29. Fatty-Acyl Coenzyme A Synthase (N-C14:0CoA), EC 2.3.1.86
   3 H+ + lauroyl-CoA + malonyl-CoA + 2 NADPH -> CO2 + CoA + H2O + myristoyl-CoA + 2 NADP+  (cytosol)
   Evidence: PMID 11756679, 15507492, 2669958
   MetaNetX MNXR99393

30. Fatty-Acyl Coenzyme A Synthase (N-C16:0CoA), EC 2.3.1.86
   3 H+ + malonyl-CoA + myristoyl-CoA + 2 NADPH -> CO2 + CoA + H2O + 2 NADP+ + palmitoyl-CoA  (cytosol)
   Evidence: PMID 11756679, 15507492, 2669958
   MetaNetX MNXR99399

31. Palmitoyl Coenzyme A Desaturase (N-C16:0CoA -> N-C16:1CoA), EC 1.14.19.1
   H+ + NADH + O2 + palmitoyl-CoA -> 2 H2O + NAD+ + palmitoleoyl-CoA  (cytosol)
   Genes: SCD
   Evidence: PMID 14967823
   MetaNetX MNXR97239

32. MAR03618, EC 2.3.1.16
   H+ + malonyl-CoA + palmitoleoyl-CoA -> CO2 + CoA + 3-Oxo-Cis-9-Octadecenoyl Coenzyme A  (cytosol)
   Genes: ELOVL5 or ELOVL4 or ELOVL6 or ELOVL2
   Evidence: PMID 10970790
   MetaNetX MNXR103846

33. MAR03620, EC 2.3.1.16
   H+ + NADPH + 3-Oxo-Cis-9-Octadecenoyl Coenzyme A <-> NADP+ + 3(S)-Hydroxy-Cis-9-Octadecenoyl Coenzyme A  (cytosol)
   Evidence: PMID 10970790
   MetaNetX MNXR103847

34. MAR03623, EC 4.2.1.17
   3(S)-Hydroxy-Cis-9-Octadecenoyl Coenzyme A <-> H2O + Trans,Cis-2,9-Octadecadienoyl Coenzyme A  (cytosol)
   Evidence: PMID 10970790, 11567032, 2114179
   MetaNetX MNXR103848

35. MAR03745, EC 5.1.99.4
   H+ + NADPH + Trans,Cis-2,9-Octadecadienoyl Coenzyme A <-> NADP+ + oleoyl-CoA  (cytosol)
   Evidence: PMID 10970790
   MetaNetX MNXR103849

36. Fatty Acyl Coenzyme A Desaturase (N-C18:1CoA -> N-C18:2CoA), EC 1.14.99.25
   H+ + NADH + O2 + oleoyl-CoA -> (6Z,9Z)-octadecadienoyl-CoA + 2 H2O + NAD+  (cytosol)
   Genes: FADS2
   MetaNetX MNXR97246

37. Fatty-Acyl Coenzyme A Synthase (N-C18:0CoA), EC 2.3.1.86
   3 H+ + malonyl-CoA + 2 NADPH + palmitoyl-CoA -> CO2 + CoA + H2O + 2 NADP+ + stearoyl-CoA  (cytosol)
   Evidence: PMID 11756679, 15507492, 2669958
   MetaNetX MNXR99405

38. Stearoyl Coenzyme A Desaturase (N-C18:0CoA -> N-C18:1CoA), EC 1.14.19.1
   H+ + NADH + O2 + stearoyl-CoA -> 2 H2O + NAD+ + oleoyl-CoA  (cytosol)
   Genes: SCD
   Evidence: PMID 14967823
   MetaNetX MNXR97243

39. Stearoyl Coenzyme A Desaturase (N-C18:0CoA -> N-C18:1CoA), EC 1.14.19.1
   H+ + NADH + O2 + stearoyl-CoA -> 2 H2O + NAD+ + 11-Octadecenoyl Coenzyme A  (cytosol)
   Genes: SCD
   Evidence: PMID 14967823
   MetaNetX MNXR97244

40. Fatty Acyl Coenzyme A Desaturase (N-C18:1CoA -> N-C18:2CoA), EC 1.14.19.1
   H+ + NADH + O2 + 11-Octadecenoyl Coenzyme A -> (6Z,9Z)-octadecadienoyl-CoA + 2 H2O + NAD+  (cytosol)
   Genes: FADS2
   MetaNetX MNXR97247

41. Stearoyl Coenzyme A Desaturase (N-C18:0CoA -> N-C18:1CoA), EC 1.14.19.1
   H+ + NADH + O2 + stearoyl-CoA -> (2E)-octadecenoyl-CoA + 2 H2O + NAD+  (cytosol)
   Genes: SCD
   Evidence: PMID 14967823
   MetaNetX MNXR97245

42. Fatty Acyl Coenzyme A Desaturase (N-C18:1CoA -> N-C18:2CoA), EC 1.14.99.25
   (2E)-octadecenoyl-CoA + H+ + NADH + O2 -> (6Z,9Z)-octadecadienoyl-CoA + 2 H2O + NAD+  (cytosol)
   Genes: FADS2
   MetaNetX MNXR97248

43. Desaturation of Myristic Acid to 9-Tetradecenoic Acid, EC 1.14.19.1
   H+ + myristoyl-CoA + NADH + O2 -> 2 H2O + NAD+ + Tetradecenoyl Coenzyme A (N-C14:1)  (cytosol)
   Genes: FADS2

44. B-Ketoacyl Synthetase (Palmitate, N-C16:0), EC 2.3.1.85
   acetyl-CoA + 20 H+ + 7 malonyl-CoA + 14 NADPH -> 7 CO2 + 8 CoA + 6 H2O + 14 NADP+ + palmitate  (cytosol)
   Evidence: PMID 11756679, 15507492, 2669958
   MetaNetX MNXR100924

45. (3R)-3-Hydroxytetradecanoyl-[Acyl-Carrier-Protein]:NADP+ Oxidoreductase Fatty Acid Biosynthesis, EC 2.3.1.85
   HMA + NADP+ -> 3-oxotetradecanoyl-[ACP] + H+ + NADPH  (cytosol)
   Genes: FASN
   Evidence: PMID 11750882, 4452359, 6137188, 7567999, 7834997, 8962082

46. Palmitoyl Coenzyme A Hydrolase, EC 3.1.2.2
   H2O + stearoyl-CoA <-> CoA + H+ + stearate  (mitochondria)
   Genes: ACOT7 or ACOT2
   Evidence: PMID 10092594, 10578051, 16103133, 16940157, 9153233
   MetaNetX MNXR99133

47. Palmitoyl Coenzyme A Hydrolase, EC 3.1.2.2
   H2O + stearoyl-CoA <-> CoA + H+ + stearate  (peroxisome)
   Genes: ACOT8 or BAAT or ACOT4
   Evidence: PMID 10092594, 10578051, 16103133, 16940157, 9153233
   MetaNetX MNXR99133

48. MAR02494
   H+ + malonyl-CoA + eicosanoyl-CoA -> CO2 + CoA + 3-oxodocosanoyl-CoA  (extracellular)
   Genes: LOXL2
   Evidence: PMID 10479480
   Rhea 35328, 35327; MetaNetX MNXR103454

49. MAR02496
   H+ + NADPH + (2E)-docosenoyl-CoA <-> NADP+ + docosanoyl-CoA  (nucleus)
   Genes: CINP
   Evidence: PMID 10479480
   Rhea 39194, 39191; MetaNetX MNXR103457

50. MAR02498
   H+ + docosanoyl-CoA + malonyl-CoA -> CoA + CO2 + 3-oxotetracosanoyl-CoA  (nucleus)
   Genes: HIRIP3
   Evidence: PMID 10479480
   Rhea 36508, 36507; MetaNetX MNXR103458

51. Palmitoyl Coenzyme A Hydrolase, EC 3.1.2.2
   eicosanoyl-CoA + H2O <-> CoA + H+ + eicosanoate  (mitochondria)
   Genes: ACOT7 or ACOT2
   Evidence: PMID 10092594, 10578051, 16103133, 16940157, 9153233
   Rhea 40150, 40147; MetaNetX MNXR103462

52. Palmitoyl Coenzyme A Hydrolase, EC 3.1.2.2
   eicosanoyl-CoA + H2O <-> CoA + H+ + eicosanoate  (peroxisome)
   Genes: ACOT8 or BAAT or ACOT4
   Evidence: PMID 10092594, 10578051, 16103133, 16940157, 9153233
   Rhea 40150, 40147; MetaNetX MNXR103462

53. Palmitoyl Coenzyme A Hydrolase, EC 3.1.2.2
   docosanoyl-CoA + H2O <-> CoA + H+ + behenic acid  (mitochondria)
   Genes: ACOT7 or ACOT2
   Evidence: PMID 10092594, 10578051, 16103133, 16940157, 9153233
   MetaNetX MNXR103463

54. Palmitoyl Coenzyme A Hydrolase, EC 3.1.2.2
   docosanoyl-CoA + H2O <-> CoA + H+ + behenic acid  (peroxisome)
   Genes: ACOT8 or BAAT or ACOT4
   Evidence: PMID 10092594, 10578051, 16103133, 16940157, 9153233
   MetaNetX MNXR103463

55. Palmitoyl Coenzyme A Hydrolase, EC 3.1.2.2
   H2O + tetracosanoyl-CoA <-> CoA + H+ + lignocerate  (mitochondria)
   Genes: ACOT7 or ACOT2
   Evidence: PMID 10092594, 10578051, 16103133, 16940157, 9153233
   MetaNetX MNXR103464

56. Palmitoyl Coenzyme A Hydrolase, EC 3.1.2.2
   H2O + tetracosanoyl-CoA <-> CoA + H+ + lignocerate  (peroxisome)
   Genes: ACOT8 or BAAT or ACOT4
   Evidence: PMID 10092594, 10578051, 16103133, 16940157, 9153233
   MetaNetX MNXR103464

57. MAR02517, EC 3.1.2.2
   H+ + palmitoyl-CoA + malonyl-CoA -> CoA + CO2 + 3-oxooctadecanoyl-CoA  (lysosome)
   Genes: CTSA
   Evidence: PMID 10479480
   MetaNetX MNXR94939

58. MAR02519, EC 3.1.2.2
   H+ + malonyl-CoA + palmitoyl-CoA -> CO2 + CoA + 3-oxooctadecanoyl-CoA  (endoplasmic reticulum)
   Genes: ELOVL5 or ELOVL1 or ELOVL6 or ELOVL2
   Evidence: PMID 10479480
   MetaNetX MNXR94939

59. MAR02521, EC 2.7.4.9
   H+ + NADPH + 3-oxooctadecanoyl-CoA <-> NADP+ + 3-hydroxyoctadecanoyl-CoA  (endoplasmic reticulum)
   Genes: ELOVL1
   Evidence: PMID 10479480
   Rhea 35302, 35299; MetaNetX MNXR103465

60. MAR02523, EC 2.7.4.9
   3-hydroxyoctadecanoyl-CoA <-> H2O + (2E)-octadecenoyl-CoA  (nucleus)
   Genes: HIRIP3
   Evidence: PMID 10479480
   Rhea 35350, 35347; MetaNetX MNXR103466

61. MAR02525, EC 2.7.4.6
   H+ + NADPH + (2E)-octadecenoyl-CoA <-> NADP+ + stearoyl-CoA  (nucleus)
   Genes: ANAPC11
   Evidence: PMID 10479480
   MetaNetX MNXR97895

62. MAR03619, EC 2.3.1.16
   H+ + malonyl-CoA + palmitoleoyl-CoA -> CO2 + CoA + 3-Oxo-Cis-9-Octadecenoyl Coenzyme A  (endoplasmic reticulum)
   Genes: ELOVL5 or ELOVL1 or ELOVL6 or ELOVL2
   Evidence: PMID 10970790
   MetaNetX MNXR103846

63. MAR03621, EC 4.2.1.17
   H+ + NADPH + 3-Oxo-Cis-9-Octadecenoyl Coenzyme A <-> NADP+ + 3(S)-Hydroxy-Cis-9-Octadecenoyl Coenzyme A  (endoplasmic reticulum)
   Genes: ELOVL1
   Evidence: PMID 10970790
   MetaNetX MNXR103847

64. MAR03624, EC 4.2.1.17
   3(S)-Hydroxy-Cis-9-Octadecenoyl Coenzyme A <-> H2O + Trans,Cis-2,9-Octadecadienoyl Coenzyme A  (endoplasmic reticulum)
   Genes: ELOVL1
   Evidence: PMID 10970790, 11567032, 2114179
   MetaNetX MNXR103848

65. MAR03749
   H+ + NADPH + Trans,Cis-2,9-Octadecadienoyl Coenzyme A <-> NADP+ + oleoyl-CoA  (endoplasmic reticulum)
   Genes: ELOVL1
   Evidence: PMID 10970790
   MetaNetX MNXR103849

66. MAR03604
   H+ + malonyl-CoA + oleoyl-CoA -> CO2 + CoA + 3-oxo-11-cis-eicosenoyl-CoA  (endoplasmic reticulum)
   Genes: ELOVL5 or ELOVL1 or ELOVL6 or ELOVL2
   Evidence: PMID 10970790
   MetaNetX MNXR103830

67. MAR03607
   H+ + NADPH + 3-oxo-11-cis-eicosenoyl-CoA <-> NADP+ + 3(S)-hydroxy-11-cis-eicosenoyl-CoA  (endoplasmic reticulum)
   Genes: ELOVL1
   Evidence: PMID 10970790
   MetaNetX MNXR103833

68. MAR03608
   3(S)-hydroxy-11-cis-eicosenoyl-CoA <-> H2O + trans,cis-2,11-eicosadienoyl-CoA  (endoplasmic reticulum)
   Genes: ELOVL1
   Evidence: PMID 10970790
   MetaNetX MNXR103834

69. MAR03609
   H+ + NADPH + trans,cis-2,11-eicosadienoyl-CoA <-> (11Z)-eicosenoyl-CoA + NADP+  (endoplasmic reticulum)
   Genes: ELOVL1
   Evidence: PMID 10970790
   MetaNetX MNXR103835

70. MAR03605
   (11Z)-eicosenoyl-CoA + H+ + malonyl-CoA -> CO2 + CoA + 3-oxo-13cis-docosenoyl-CoA  (endoplasmic reticulum)
   Genes: ELOVL5 or ELOVL1 or ELOVL6 or ELOVL2
   Evidence: PMID 10970790
   MetaNetX MNXR103831

71. MAR03610
   H+ + NADPH + 3-oxo-13cis-docosenoyl-CoA <-> NADP+ + 3(S)-hydroxy-13-cis-docosenoyl-CoA  (endoplasmic reticulum)
   Genes: ELOVL1
   Evidence: PMID 10970790
   MetaNetX MNXR103836

72. MAR03611
   3(S)-hydroxy-13-cis-docosenoyl-CoA <-> H2O + trans,cis-2,13-docosadienoyl-CoA  (endoplasmic reticulum)
   Genes: ELOVL1
   Evidence: PMID 10970790
   MetaNetX MNXR103837

73. MAR03612
   H+ + NADPH + trans,cis-2,13-docosadienoyl-CoA <-> (13Z)-docosenoyl-CoA + NADP+  (endoplasmic reticulum)
   Genes: ELOVL1
   Evidence: PMID 10970790
   MetaNetX MNXR103838

74. MAR03606
   (13Z)-docosenoyl-CoA + H+ + malonyl-CoA -> CO2 + CoA + 3-oxo-cis-15-tetracosaenoyl-CoA  (endoplasmic reticulum)
   Genes: ELOVL5 or ELOVL1 or ELOVL6 or ELOVL2
   Evidence: PMID 10970790
   MetaNetX MNXR103832

75. MAR03615, EC 1.1.1.35
   H+ + NADPH + 3-oxo-cis-15-tetracosaenoyl-CoA <-> NADP+ + 3(S)-hydroxy-cis-15-tetracosaenoyl-CoA  (endoplasmic reticulum)
   Genes: ELOVL1
   Evidence: PMID 10970790
   MetaNetX MNXR103840

76. MAR03616, EC 1.1.1.35
   3(S)-hydroxy-cis-15-tetracosaenoyl-CoA <-> H2O + trans,cis-2,15-tetracosadienoyl-CoA  (endoplasmic reticulum)
   Genes: ELOVL1
   Evidence: PMID 10970790
   MetaNetX MNXR103841

77. MAR03617
   H+ + NADPH + trans,cis-2,15-tetracosadienoyl-CoA <-> (15Z)-tetracosenoyl-CoA + NADP+  (endoplasmic reticulum)
   Genes: ELOVL1
   Evidence: PMID 10970790
   MetaNetX MNXR103842

Genes: ACOT7, ACOT2, PPT1, BAAT, ACOT4, PPT2, EGFL8, FASN, MCAT, OLAH, SCD, FADS2, FADS1, ELOVL5, ELOVL4, ELOVL6, ELOVL2, OXSM, ACOT8, LOXL2, CINP, HIRIP3, CTSA, ELOVL1, ANAPC11